One subsystem of Xanthomonas_axonopodis_pv__manihotis_str__CIO151_SEED_model (davidoctaviobotero/Xpm_metabolic_model), a genome-scale metabolic model of Xanthomonas axonopodis: 12 reactions and 7 genes.
The model file names no subsystems; reactions are grouped by the subsystem or pathway that their identifiers have in BiGG, VMH, KEGG or MetaCyc, so a group may be only a fragment of its pathway.

1. (S)-2-Aceto-2-hydroxybutanoate:NADP+ oxidoreductase (isomerizing), EC 1.1.1.86, 5.4.99.3
   2-Aceto-2-hydroxybutanoate ⇌ (R)-3-Hydroxy-3-methyl-2-oxopentanoate  (cytosol_0)
   Genes: fig|1185660.4.peg.3280 or fig|1185660.4.peg.3280

2. 2 3 Dihydroxy 3 methylpentanoate NADP oxidoreductase isomerizing, EC 1.1.1.86
   NADP + 2,3-Dihydroxy-3-methylvalerate ⇌ NADPH + H+ + (R)-3-Hydroxy-3-methyl-2-oxopentanoate  (cytosol_0)
   Genes: fig|1185660.4.peg.3280 or fig|1185660.4.peg.3280

3. L-Valine:pyruvate aminotransferase, EC 2.6.1.66
   Pyruvate + L-Valine ⇌ L-Alanine + 3-Methyl-2-oxobutanoate  (cytosol_0)
   Genes: fig|1185660.4.peg.1905

4. acetyl CoA 3 methyl 2 oxobutanoate C acetyltransferase thioester hydrolysing carboxymethyl forming, EC 2.3.3.13, 4.1.3.12
   H2O + Acetyl-CoA + 3-Methyl-2-oxobutanoate → CoA + H+ + 2-Isopropylmalate  (cytosol_0)
   Genes: fig|1185660.4.peg.3284

5. 2-Isopropylmalate hydro-lyase, EC 4.2.1.33
   2-Isopropylmalate ⇌ H2O + 2-Isopropylmaleate  (cytosol_0)
   Genes: fig|1185660.4.peg.3286 or (unknown gene and fig|1185660.4.peg.3286)

6. 3-Isopropylmalate hydro-lyase, EC 4.2.1.33
   3-Isopropylmalate ⇌ H2O + 2-Isopropylmaleate  (cytosol_0)
   Genes: fig|1185660.4.peg.3286 or (unknown gene and fig|1185660.4.peg.3286)

7. 3-Isopropylmalate:NAD+ oxidoreductase, EC 1.1.1.85
   NAD + 3-Isopropylmalate ⇌ NADH + H+ + 2-isopropyl-3-oxosuccinate  (cytosol_0)
   Genes: fig|1185660.4.peg.3285 or fig|1185660.4.peg.3285

8. 2-Oxo-4-methyl-3-carboxypentanoate decarboxylation
   H+ + 2-isopropyl-3-oxosuccinate → CO2 + 4MOP  (cytosol_0)
   Genes: fig|1185660.4.peg.3285

9. L-Isoleucine:NAD+ oxidoreductase(deaminating), EC 1.4.1.9
   H2O + NAD + L-Isoleucine ⇌ NADH + NH3 + H+ + 3MOP  (cytosol_0)
   Genes: fig|1185660.4.peg.1583

10. 2 3 Dihydroxy 3 methylpentanoate hydro lyase, EC 4.2.1.9
   2,3-Dihydroxy-3-methylvalerate → H2O + 3MOP  (cytosol_0)
   Genes: fig|1185660.4.peg.392

11. 2R 3S 3 methylmalate NAD oxidoreductase, EC 1.1.1.85
   NADH + CO2 + 2-Oxobutyrate ⇌ NAD + D-erythro-3-Methylmalate  (cytosol_0)
   Genes: fig|1185660.4.peg.3285

12. 2 3 Dihydroxy 3 methylbutanoate NADP oxidoreductase isomerizing, EC 1.1.1.86
   NADP + 2,3-Dihydroxy-isovalerate ⇌ NADPH + H+ + 2-Oxo-3-hydroxyisovalerate  (cytosol_0)
   Genes: fig|1185660.4.peg.3280 or fig|1185660.4.peg.3280

Genes: fig|1185660.4.peg.3284, fig|1185660.4.peg.3280, fig|1185660.4.peg.1905, fig|1185660.4.peg.3286, fig|1185660.4.peg.3285, fig|1185660.4.peg.1583, fig|1185660.4.peg.392

Subsystem: Valine, leucine and isoleucine biosynthesis